One subsystem of Lreu_refined (Lactobacillus_reuteri_MM41A_GEM), a genome-scale metabolic model of Limosilactobacillus reuteri: 3 reactions and 6 genes.
The model file names no subsystems; reactions are grouped by the subsystem or pathway that their identifiers have in BiGG, VMH, KEGG or MetaCyc, so a group may be only a fragment of its pathway.

reaction | equation | compartment | EC | gene rule | PMID
Menaquinol oxidase  71 protons | 2 H+ [cytosol] + Menaquinol 7 [cytosol] + 0.5 O2 [cytosol] => H2O [cytosol] + 2 H+ [extracellular space] + Menaquinone 7 [cytosol] | several | - | MBLCLPDI_00557 and MBLCLPDI_00556 and MBLCLPDI_00555 and MBLCLPDI_00558 | -
NADH dehydrogenase  Menaquinone 7  no proton | H+ + Menaquinone 7 + Nicotinamide adenine dinucleotide - reduced => Menaquinol 7 + Nicotinamide adenine dinucleotide | cytosol | - | (MBLCLPDI_00559 or MBLCLPDI_00559) or (MBLCLPDI_00559 or MBLCLPDI_00559) | -
nitrate reductase | 2 H+ [cytosol] + Menaquinol 7 [cytosol] + Nitrate [cytosol] => H2O [cytosol] + 2 H+ [extracellular space] + Menaquinone 7 [cytosol] + Nitrite [cytosol] | several | - | MBLCLPDI_01583 | -

Genes: MBLCLPDI_00557, MBLCLPDI_00556, MBLCLPDI_00555, MBLCLPDI_00558, MBLCLPDI_00559, MBLCLPDI_01583

Subsystem: Membrane bioenergetics